P.put_malonate (SBGlab/introduccion_a_FLYCOP): Cell Envelope Biosynthesis, O antigen Biosynthesis
Organism: Pseudomonas putida KT2440
11 reactions and 13 genes.
The model file names no subsystems; reactions are grouped by the subsystem or pathway that their identifiers have in BiGG, VMH, KEGG or MetaCyc, so a group may be only a fragment of its pathway.

reaction | equation | compartment | EC | gene rule | PMID
Alpha D rhamnosyltransferase  WbpZ  Pseudomonas specific | GDP D rhamnose + Undecaprenyl diphospho N-acetyl-glucosamine => GMP + Rhamnosyl alpha 1 3 N acetyl glucosamine undecaprenyl diphosphate | cytosol | - | PP_1802 | -
Alpha D rhamnosyltransferase  WbpY  Pseudomonas specific | 2 GDP D rhamnose + Rhamnosyl alpha 1 3 N acetyl glucosamine undecaprenyl diphosphate => 3n Rhamnosyl alfa 1 3 N acetyl glucosamine undecaprenyl diphosphate + 2 GMP | cytosol | - | PP_1801 | -
UDP D GlcNAc 4 6 dehydratase | UDP-N-acetyl-D-glucosamine => H2O + UDP 2 acetamido 2 6 dideoxy D xylo 4 hexulose | cytosol | - | PP_1805 | -
UDP 2 acetamido 2 6 dideoxy D xylo 4 hexulose | H+ + Nicotinamide adenine dinucleotide - reduced + UDP 2 acetamido 2 6 dideoxy D xylo 4 hexulose => Nicotinamide adenine dinucleotide + UDP 2 acetamido 2 deoxy D quinovose | cytosol | - | PP_1803 | -
UDP 2 acetamido 2 deoxy D quinovoseundecaprenylphosphate transferase | Undecaprenyl phosphate + UDP 2 acetamido 2 deoxy D quinovose => UMP + Undecaprenyl diphospho 2 acetamido 2 deoxy D quinovose | cytosol | - | PP_1804 | -
O specific antigen  B band  Pputida transport via ABC system  periplasm | ATP [cytosol] + H2O [cytosol] + Undecaprenyl diphospho 2 acetamido 2 deoxy D quinovose [cytosol] => ADP [cytosol] + H+ [cytosol] + Phosphate [cytosol] + Undecaprenyl diphospho 2 acetamido 2 deoxy D quinovose [periplasm] | several | - | PP_1778 and PP_1779 | -
Pseudomonas LPS O antigen ligase  periplasm | Lipopolysaccharide core Pputida + Undecaprenyl diphospho 2 acetamido 2 deoxy D quinovose => H+ + Lipopolysacharide LPS from P putida KT2440 + Undecaprenyl diphosphate | periplasm | - | PP_4936 | -
P putida exopolysacharide LPS   transport via ABC system  periplasm to extracellular | ATP [cytosol] + H2O [cytosol] + Lipopolysacharide LPS from P putida KT2440 [periplasm] => ADP [cytosol] + H+ [cytosol] + Lipopolysacharide LPS from P putida KT2440 [extracellular space] + Phosphate [cytosol] | several | - | PP_0954 and PP_0953 and PP_0955 and PP_0982 and PP_0983 | -
O specific antigen  B band  Pputida transport via flipase | Undecaprenyl diphospho 2 acetamido 2 deoxy D quinovose [cytosol] => Undecaprenyl diphospho 2 acetamido 2 deoxy D quinovose [periplasm] | several | - | - | -
UDP 2 acetamido 2 6 dideoxy D xylo 4 hexulose | H+ + Nicotinamide adenine dinucleotide phosphate - reduced + UDP 2 acetamido 2 6 dideoxy D xylo 4 hexulose => Nicotinamide adenine dinucleotide phosphate + UDP 2 acetamido 2 deoxy D quinovose | cytosol | - | PP_1803 | -
Undecaprenol phosphate galactosephosphotransferase | Undecaprenyl phosphate + UDPgalactose => Undecaprenyl diphosphate galactose + UMP | cytosol | - | PP_1804 | -

Genes: PP_1778, PP_1779, PP_4936, PP_0954, PP_0953, PP_0955, PP_0982, PP_0983, PP_1802, PP_1801, PP_1805, PP_1804, PP_1803